Generated from BioCyc Pathway/Genome Database (eriwitt/HelpColForPTools): PWY-7560, NONMEVIPP-PWY, PWY-5121
Organism: an organism or community that the file does not name
7 reactions and 6 genes.

reaction | equation | compartment | EC | gene rule | PMID
dimethyallyl diphosphate:NADP+ oxidoreductase | (E)-4-hydroxy-3-methylbut-2-en-1-yl diphosphate + 2 a reduced ferredoxin [iron-sulfur] cluster + 2 H+ => dimethylallyl diphosphate + 2 an oxidized ferredoxin [iron-sulfur] cluster + H2O | CCO-CYTOSOL | 1.17.7.4 | Swol_1344 | -
isopentenyl-diphosphate:NAD(P)+ oxidoreductase | (E)-4-hydroxy-3-methylbut-2-en-1-yl diphosphate + 2 a reduced ferredoxin [iron-sulfur] cluster + 2 H+ => isopentenyl diphosphate + 2 an oxidized ferredoxin [iron-sulfur] cluster + H2O | CCO-CYTOSOL | 1.17.7.4 | Swol_1344 | -
1-Deoxy-D-xylulose-5-phosphate pyruvate-lyase (carboxylating) | H+ + pyruvate + D-glyceraldehyde 3-phosphate => 1-deoxy-D-xylulose 5-phosphate + CO2 | CCO-CYTOSOL | 2.2.1.7 | Swol_0582 | -
1-Deoxy-D-xylulose-5-phosphate isomeroreductase | 1-deoxy-D-xylulose 5-phosphate + NADPH + H+ => 2-C-methyl-D-erythritol 4-phosphate + NADP+ | CCO-CYTOSOL | 1.1.1.267 | Swol_0889 | -
2.7.7.60-RXN | H+ + 2-C-methyl-D-erythritol 4-phosphate + CTP => 4-(cytidine 5'-diphospho)-2-C-methyl-D-erythritol + diphosphate | CCO-CYTOSOL | 2.7.7.60 | Swol_2361 | -
2.7.1.148-RXN | 4-(cytidine 5'-diphospho)-2-C-methyl-D-erythritol + ATP => H+ + 2-phospho-4-(cytidine 5'-diphospho)-2-C-methyl-D-erythritol + ADP | CCO-CYTOSOL | 2.7.1.148 | Swol_0064 | -
2-Phospho-4-(cytidine 5'-diphospho)-2-C-methyl-D-erythritol | 2-phospho-4-(cytidine 5'-diphospho)-2-C-methyl-D-erythritol => 2-C-methyl-D-erythritol-2,4-cyclodiphosphate + CMP | CCO-CYTOSOL | 4.6.1.12 | Swol_2360 | -

Genes: Swol_2360, Swol_2361, Swol_1344, Swol_0582, Swol_0889, Swol_0064